1118060.3 (emmamglass/ProbioticsAndWomensHealth), a genome-scale metabolic model of Enorma massiliensis phI: subsystems with one or two reactions
The model file names no subsystems; reactions are grouped by the subsystem or pathway that their identifiers have in BiGG, VMH, KEGG or MetaCyc, so a group may be only a fragment of its pathway.
Gene identifiers with a prefix, such as caer:CSV91_03400, appear to be sequence matches in KEGG and can belong to other species.

Chloroalkane and chloroalkene degradation
- cis-3-Chloro-2-propene-1-ol + NAD <-> cis-3-Chloroallyl aldehyde + NADH + H+ in the cytosol. cis-3-Chloro-2-propene-1-ol:NAD+ oxidoreductase (EC 1.1.1.1), encoded by caer:CSV91_03400 or sgp:SpiGrapes_1472.
- Ethyne + H2O + ATP + H+ + Reducedferredoxin <-> Ethylene + ADP + Phosphate + Oxidizedferredoxin in the cytosol. Reduced Ferredoxin:Acetylene Oxidoreductase (Atp-Hydrolysing) (EC 1.18.6.1), encoded by mvn:Mevan_1152.

Naphthalene degradation
- (2-Naphthyl)methanol + NAD <-> 2-Naphthaldehyde + NADH + H+ in the cytosol. Alcohol:Nad+ Oxidoreductase (EC 1.1.1.1), encoded by caer:CSV91_03400 or sgp:SpiGrapes_1472.
- 1-Naphthalenemethanol + NAD <-> 1-Naphthaldehyde + NADH + H+ in the cytosol. 1-Hydroxymethylnaphthalene:Nad+ Oxidoreductase (EC 1.1.1.1), encoded by caer:CSV91_03400 or sgp:SpiGrapes_1472.

Tyrosine metabolism
- 3,4-Dihydroxymandelaldehyde + NADH + H+ <-> 3,4-Dihydroxyphenylethyleneglycol + NAD in the cytosol. 3,4-Dihydroxyphenylglycolaldehyde Reductase (EC 1.1.1.1), encoded by caer:CSV91_03400 or sgp:SpiGrapes_1472.
- 2 p-hydroxyphenylpyruvate + O2 -> 2 4-Hydroxyphenylacetate + 2 CO2 in the cytosol. 4-Hydroxyphenylpyruvate:oxygen oxidoreductase (decarboxylating) (EC 1.2.3.13), no gene assigned.

molybdenum cofactor biosynthesis
- Molybdopterin + ATP <-> 5'-O-{[({[(5aR,8R,9aR)-2-amino-4-oxo-6-sulfanyl-7-sulfido-3,5,5a,8,9a,10-hexahydro-4H-pyrano[3,2-g]pteridin-8-yl]methoxy}phosphinato)oxy]phosphinato}adenosine + PPi in the cytosol. ATP:molybdopterin adenylyltransferase (EC 2.7.7.75), encoded by rpne:NCTC8284_03738.
- Molybdate + 5'-O-{[({[(5aR,8R,9aR)-2-amino-4-oxo-6-sulfanyl-7-sulfido-3,5,5a,8,9a,10-hexahydro-4H-pyrano[3,2-g]pteridin-8-yl]methoxy}phosphinato)oxy]phosphinato}adenosine + H+ <-> Mo-molybdopterin + H2O + AMP in the cytosol. Adenylyl-Molybdopterin:Molybdate Molybdate Transferase (Amp-Forming) (EC 2.10.1.1), encoded by aai:AARI_04680 or iva:Isova_2221 or lxl:KDY119_02433.

C5-Branched dibasic acid metabolism
- Itaconate + ATP + CoA <-> Itaconyl-CoA + ADP + Phosphate in the cytosol. Itaconate--CoA ligase (ADP-forming) (EC 6.2.1.5), encoded by asc:ASAC_1072.

Toluene degradation
- 4-Methylmuconolactone -> H+ + 3-Methyl-cis,cis-muconate in the cytosol. 4-Methylmuconolactone lyase (decyclizing) (EC 5.5.1.1, 5.5.1.7), encoded by psuu:Psuf_018500.
- 3-Methyl-cis,cis-muconate + H+ <-> 3-Methylmuconolactone in the cytosol. muconate cycloisomerase (EC 5.5.1.1), encoded by psuu:Psuf_018500.

Fluorobenzoate degradation
- 4-Fluoromuconolactone -> 3-Fluoro-cis,cis-muconate + H+ in the cytosol. 4-fluoromuconolactone lyase (decyclizing) (EC 5.5.1.1), encoded by psuu:Psuf_018500.

Chlorocyclohexane and chlorobenzene degradation
- 3-Chloro-cis,cis-muconate + H+ <-> Protoanemonin + Cl- + CO2 in the cytosol. rxn03691 (EC 5.5.1.1), encoded by psuu:Psuf_018500.

lactose degradation II
- 3-Ketolactose + H2O <-> 3-Keto-beta-D-galactose + beta-D-Glucose in the cytosol. 3-Ketolactose Hydrolase (EC 3.2.1.23), encoded by bang:BBAG_1474 or pms:KNP414_06207.

fatty acid beta-oxidation II (peroxisome)
- Hexanoyl-CoA + O2 -> H2O2 + (2E)-Hexenoyl-CoA in the cytosol. Acyl-Coa Oxidase (EC 1.3.3.6), encoded by fnu:FN1424.

Steroid hormone biosynthesis
- Estrone 3-sulfate + H2O -> Estrone + Sulfate + H+ in the cytosol. Estrone 3-sulfate sulfohydrolase (EC 3.1.6.1, 3.1.6.2), encoded by rbc:BN938_1433 or vir:X953_15095 or aarg:Aargi30884_25930.

Limonene and pinene degradation
- (4S,7R)-4-Isopropenyl-7-methyl-2-oxo-oxepanone + H2O -> (3S)-6-Hydroxy-3-isopropenyl-heptanoate + H+ in the cytosol. 4-isopropenyl-7-methyloxepan-2-one lactonohydrolase (EC 3.1.1.83), encoded by cwo:Cwoe_4007 or lmoi:VV02_08280 or sufl:FIL70_21085.

Caprolactam degradation
- 2-Oxepanone + H2O -> 6-Hydroxyhexanoate + H+ in the cytosol. epsilon-Caprolactone lactonohydrolase (EC 3.1.1.-, 3.1.1.17), encoded by cwo:Cwoe_4007 or lmoi:VV02_08280 or sufl:FIL70_21085.

Carbon fixation in photosynthetic organisms
- D-fructose-6-phosphate + Glyceraldehyde3-phosphate <-> D-Xylulose5-phosphate + D-Erythrose4-phosphate in the cytosol. Transketolase, Putative (EC 2.2.1.1), encoded by apv:Apar_0129 or cgo:Corgl_0642 or cgo:Corgl_0643.
- Glycerone-phosphate + D-Erythrose4-phosphate <-> Sedoheptulose 1,7-bisphosphate in the cytosol. Sedoheptulose 1,7-Bisphosphate D-Glyceraldehyde-3-Phosphate-Lyase (EC 4.1.2.-, 4.1.2.13), encoded by pcat:Pcatena_02040 or eav:EH197_22630 or ols:Olsu_0672 or cgo:Corgl_1557 or caer:CSV91_00720.

Taurine and hypotaurine metabolism
- Phosphate + Acetyl-CoA <-> CoA + Acetylphosphate in the cytosol. Acetyl-Coa:Phosphate Acetyltransferase (EC 2.3.1.8), encoded by caer:CSV91_01420.
- ATP + Acetate <-> ADP + Acetylphosphate in the cytosol. Acetate Kinase (Ec:2.7.2.1) (EC 2.7.2.15), encoded by apv:Apar_0644.

glycerol degradation V
- Glycerone + Phosphoenolpyruvate -> Pyruvate + Glycerone-phosphate in the cytosol. Phosphoenolpyruvate:glycerone phosphotransferase (EC 2.7.1.121), encoded by sace:GIY23_17985 or cub:BJK06_17685.

Aminoacyl-tRNA biosynthesis
- Glu-tRNA(Gln) + H2O + ATP + L-Glutamine <-> Gln-tRNA(Gln) + ADP + Phosphate + L-Glutamate + H+ in the cytosol. Glu-Trna(Gln):L-Glutamine Amido-Ligase(Adp-Forming) (EC 6.3.5.7), encoded by caer:CSV91_09560 or caer:CSV91_09555 or caer:CSV91_09565 or ert:EUR_22340.
- Asn-tRNA(Asn) + ADP + Phosphate + L-Glutamate + 2 H+ <-> Asp-tRNA(Asn) + H2O + ATP + L-Glutamine in the cytosol. Asp-tRNA(Asn):L-glutamine amido-ligase (ADP-forming) (EC 6.3.5.6), encoded by caer:CSV91_09560 or caer:CSV91_09555 or caer:CSV91_09565 or ert:EUR_22340.

Metabolism of xenobiotics by cytochrome P450
- 1,2-Dihydronaphthalene-1,2-diol + NADP -> 1,2-Naphthalenediol + NADPH + H+ in the cytosol. 1,2-Dihydronaphthalene-1,2-diol dehydrogenase (EC 1.3.1.20), encoded by ppol:X809_04420.

Pentose and glucuronate interconversions
- beta-D-Xylose + NADP <-> D-Xylonolactone + NADPH + H+ in the cytosol. D-xylose:NADP+ 1-oxidoreductase (EC 1.1.1.179), encoded by ppol:X809_04420.
- UTP + Glucose-1-phosphate <-> PPi + UDP-glucose in the cytosol. GALU (EC 2.7.7.9), encoded by caer:CSV91_05340.

Cyanoamino acid metabolism
- H2O + (R)-Prunasin <-> Mandelonitrile + ALPHA-D-GLUCOSE in the cytosol. (R)-Prunasin beta-D-glucohydrolase (EC 3.2.1.118), encoded by noa:BKM31_32915 or now:GBF35_11770.
- (R)-Prunasin + ALPHA-D-GLUCOSE <-> (R)-Amygdalin + H2O in the cytosol. amygdalin beta-glucosidase (EC 3.2.1.117), encoded by noa:BKM31_32915 or now:GBF35_11770.

Phenylpropanoid biosynthesis
- beta-D-Glucosyl-2-coumarinate + H2O <-> 2-Coumarinate + beta-D-Glucose in the cytosol. Beta-D-Glucosyl-2-Coumarinate Glucohydrolase (EC 3.2.1.21), encoded by noa:BKM31_32915 or now:GBF35_11770.

trehalose degradation I (low osmolarity)
- H2O + Trehalose 6-phosphate <-> beta-D-Glucose + beta-D-Glucose 6-phosphate in the cytosol. R06113 (EC 3.2.1.122, 3.2.1.93), encoded by chj:NCTC10426_00677.

N-Glycan biosynthesis
- Dolichyl phosphate + H+ + GDP-mannose <-> Dolichyl phosphate D-mannose + GDP in the cytosol. GDPmannose:dolichyl-phosphate O-beta-D-mannosyltransferase (EC 2.4.1.83), encoded by kbs:EPA93_22615 or dov:DSCO28_00810 or pagh:NIES204_41570 or nph:NP_4658A.

Biosynthesis of ansamycins
- Aminofructose 6-phosphate + ribose-5-phosphate <-> Iminoerythrose 4-phosphate + Sedoheptulose7-phosphate in the cytosol. 1-deoxy-1-imino-D-erythrose 4-phosphate synthase (EC 2.2.1.1), encoded by apv:Apar_0129 or cgo:Corgl_0642 or cgo:Corgl_0643.

Butirosin and neomycin biosynthesis
- NADPH + FMN + H+ <-> NADP + FMNH2 in the cytosol. FMN reductase (EC 1.5.1.-, 1.5.1.29, 1.5.1.38), encoded by caer:CSV91_07175 or ldb:Ldb1039 or arh:AHiyo8_35660.

Styrene degradation
- Acrylamide + H2O -> Acrylate + NH3 in the cytosol. Acrylamidase (EC 3.5.1.4), encoded by lagg:B0E33_10030 or vei:Veis_0353.

superpathway of seleno-compound metabolism
- O-Acetyl-L-serine + Selenide <-> Acetate + Selenocysteine in the cytosol. O3-Acetyl-L-serine acetate-lyase (adding hydrogen sulfide) (EC 2.5.1.47), encoded by caer:CSV91_04475.

Geraniol degradation
- 3-Hydroxy-5-methylhex-4-enoyl-CoA + NAD <-> 5-Methyl-3-oxo-4-hexenoyl-CoA + NADH + H+ in the cytosol. 3-hydroxy-5-methylhex-4-enoyl-CoA:NAD+ oxidoreductase (EC 1.1.1.35), encoded by nfr:ERS450000_00058.

Inositol phosphate metabolism
- scyllo-Inositol + NADP <-> NADPH + H+ + 2-Inosose in the cytosol. scyllo-inositol:NADP+ oxidoreductase (EC 1.1.1.-, 1.1.1.371), encoded by buo:BRPE64_ACDS16320 or cgo:Corgl_1289.
- 2-Inosose -> DKDI + H2O in the cytosol. 2,4,6/3,5-Pentahydroxycyclohexanone hydro-lyase (EC 4.2.1.44), encoded by vbs:EGM51_15875.

citrate lyase activation
- ATP + Dephospho-CoA <-> 2'-(5''-triphosphoribosyl)-3'-dephospho-CoA + Adenine in the cytosol. Atp:3'-Dephospho-Coa 5-Triphosphoribosyltransferase (EC 2.4.2.52, 2.7.8.25), encoded by auh:AWM75_07060.

Phosphonate and phosphinate metabolism
- Demethylphosphinothricin + Acetyl-CoA <-> N-Adpt + CoA + H+ in the cytosol. acetyl-CoA:demethylphosphinothricin N-acetyltransferase (EC 2.3.1.-, 2.3.1.183), encoded by gho:AL542_16205.

enterobacterial common antigen biosynthesis
- UDP-N-acetylglucosamine + Undecaprenylphosphate <-> Undecaprenyl diphospho N-acetyl-glucosamine + UMP in the cytosol. Udp-N-Acetyl-D-Glucosamine:Undecaprenyl-Phosphate N-Acetyl-D-Glucosamine Phosphotransferase (EC 2.7.8.33), encoded by cgo:Corgl_0663.

Ether lipid metabolism
- Plasmenylethanolamine + H2O <-> Aminoethanol + 2-Acyl-1-(1-alkenyl)-sn-glycero-3-phosphate + H+ in the cytosol. R07385 (EC 3.1.4.4), encoded by hna:Hneap_2217.

fructoselysine and psicoselysine degradation
- fructoselysine + ATP <-> Fructoselysine 6-phosphate + ADP + H+ in the cytosol. rxn11510 (EC 2.7.1.-, 2.7.1.218), encoded by caer:CSV91_01210.

vancomycin resistance I
- ATP + D-Alanine + D-Lactate <-> (2R)-2-(D-Alanyloxy)propanoic acid + ADP + Phosphate in the cytosol. D-Alanine:(R)-Lactate Ligase (Adp-Forming) (EC 6.1.2.1), encoded by ols:Olsu_1201.

rubber biosynthesis
- Isopentenyldiphosphate + Farnesyldiphosphate -> trans,trans,cis-Geranylgeranyl diphosphate + PPi + H+ in the cytosol. Farnesyl Diphosphate:Isopentenyl Diphosphate Farnesyl Cistransferase (EC 2.5.1.-), no gene assigned.

capsaicin biosynthesis
- Isobutyryl-CoA + 9 NADPH + 8 H+ + 2 Malonyl-acyl-carrierprotein- <-> (E)-8-methyl-6-nonenoate + 5 H2O + 9 NADP + CoA + 2 ACP in the cytosol. rxn41088_c, no gene assigned.
- 3 H2O + H+ + Isobutyryl-CoA + 2 Malonyl-acyl-carrierprotein- <-> 4 O2 + CoA + 2 ACP + (E)-8-methyl-6-nonenoate in the cytosol. RXN-8926, no gene assigned.

L-lysine degradation XI (mammalian)
- Allysine + NAD(P)+ + H2O <-> NADH-P-OR-NOP + 2 H+ + L-2-Aminoadipate in the cytosol. L-Alpha-Aminoadipate Delta-Semialdehyde:Nad+ Oxidoreductase (EC 1.2.1.31), no gene assigned.

orthanilate degradation
- (2Z,4E)-2-hydroxyhexa-2,4-dienedioate <-> (3E)-2-oxohex-3-enedioate in the cytosol. RXN-13120, no gene assigned.

toluene degradation IV (aerobic) (via catechol)
- 2-Hydroxymuconic semialdehyde + H2O + NAD <-> NADH + 2 H+ + (2Z,4E)-2-hydroxyhexa-2,4-dienedioate in the cytosol. rxn40789_c (EC 1.2.1.85), no gene assigned.

Monoterpenoid biosynthesis
- H2O + Geranyldiphosphate <-> Fenchyl alcohol + PPi + H+ in the cytosol. Geranyl-Diphosphate Diphosphate-Lyase [Cyclizing, (-)-Endo-Fenchol-Forming] (EC 4.2.3.10), no gene assigned.

indole-3-acetate degradation
- O2 + 3 H+ + Anthranilate + NADH-P-OR-NOP <-> Catechol + CO2 + NH3 + NAD(P)+ in the cytosol. Anthranilate Hydroxylase (EC 1.14.12.1), no gene assigned.

nitrate reduction V (assimilatory)
- 4 H+ + Nitrite + 3 NADH-P-OR-NOP <-> 2 H2O + NH3 + 3 NAD(P)+ in the cytosol. Nitrite reductase (NAD(P)H) (EC 1.7.1.4), no gene assigned.

poly(ribitol phosphate) wall teichoic acid biosynthesis I (B. subtilis)
- Undecaprenyl diphospho N-acetyl-glucosamine + UDP-N-acetyl-D-mannosamine <-> N-Acetyl-beta-D-mannosaminyl-1,4-N-acetyl-D- glucosaminyldiphosphoundecaprenol + UDP in the cytosol. Udp-N-Acetyl-D-Mannosamine:N-Acetyl-Beta-D-Glucosaminyldiphosphoundecaprenol Beta-1,4-N-Acetylmannosaminyltransferase (EC 2.4.1.187), no gene assigned.

L-lysine degradation IX
- Pyruvate + L-Lysine <-> L-Alanine + Allysine in the cytosol. L-Lysine:Pyruvate Aminotransferase, no gene assigned.

2-amino-3-carboxymuconate semialdehyde degradation to glutaryl-CoA
- NAD + 2-Oxoadipate <-> NADH + H+ + (3E)-2-oxohex-3-enedioate in the cytosol. rxn44063_c, no gene assigned.

Bisphenol degradation
- 4-Hydroxyphenylacetate + H2O <-> Acetate + Quinol in the cytosol. 4-Hydroxyphenylacetate Hydrolase (EC 3.1.1.-, 3.1.1.2), no gene assigned.

iron reduction and absorption
- 2 Fe2+ [extracellular] <-> 2 Fe2+ [cytosol]. RXN-9458.ce, no gene assigned.

L-methionine biosynthesis IV (archaea)
- 3 H+ + H2S + L-Aspartate4-semialdehyde + 2 Reduced-ferredoxins <-> H2O + Homocysteine + 2 Oxidized-ferredoxins in the cytosol. rxn41427_c (EC 2.8.1.m), no gene assigned.

nitrite-dependent anaerobic methane oxidation
- 2 NO <-> O2 + N2 in the cytosol. R09996, no gene assigned.

nitrogen fixation II (flavodoxin)
- H2O + ATP + 7 H+ + N2 + 6 Reduced-flavodoxins <-> ADP + Phosphate + 2 NH3 + 6 Oxidized-flavodoxins in the cytosol. Reduced Flavodoxin:Dinitrogen Oxidoreductase (Atp-Hydrolysing) (EC 1.19.6.1), no gene assigned.

nitrate reduction I (denitrification)
- Nitrate [extracellular] + Nitrite [extracellular] <-> Nitrate [cytosol] + Nitrite [cytosol]. nitrate transport in via nitrite antiport, no gene assigned.

4-aminophenol degradation
- H2O + H+ + p-Aminophenol <-> NH3 + Quinol in the cytosol. benzene-1,4-diol synthase (EC 3.5.4.-), no gene assigned.

oleoresin monoterpene volatiles biosynthesis
- Geranyldiphosphate -> PPi + H+ + (-)-beta-Phellandrene in the cytosol. (-)-Beta-Phellandrene Synthase (EC 4.2.3.52), no gene assigned.

L-lysine biosynthesis I
- Pyruvate + L-Aspartate4-semialdehyde -> Dihydrodipicolinate + 2 H2O + H+ in the cytosol. L-Aspartate-4-Semialdehyde Hydro-Lyase (Adding Pyruvate And Cyclizing) (EC 4.2.1.52), no gene assigned.

1,3-propanediol biosynthesis (engineered)
- D-Glucose [extracellular] + H+ [extracellular] <-> D-Glucose [cytosol] + H+ [cytosol]. D-glucose transport in via proton symport, no gene assigned.